One subsystem of Path2Models BMID000000140572, a genome-scale metabolic model of Dehalogenimonas lykanthroporepellens (strain ATCC BAA-1523 / JCM 15061 / BL-DC-9): 2 reactions and 4 genes.
The model assigns no subsystems; reactions are grouped by the KEGG pathway of their KEGG reaction, so a group may be only a fragment of its pathway. Arrows are two-way because the pipeline did not curate directions.

- glycerone phosphate ⇌ D-glyceraldehyde 3-phosphate in the intracellular. D-glyceraldehyde-3-phosphate aldose-ketose-isomerase (EC 5.3.1.1), encoded by Dehly_0699 or MetaCyc_GH8P_724_MONOMER.
- beta-D-glucose 6-phosphate(2-) ⇌ 1D-myo-inositol 3-phosphate(2-) in the intracellular. 1D-myo-inositol-3-phosphate lyase (isomerizing) (EC 5.5.1.4), encoded by Dehly_0526 or MetaCyc_GH8P_543_MONOMER.

Genes: Dehly_0699, MetaCyc_GH8P_724_MONOMER, Dehly_0526, MetaCyc_GH8P_543_MONOMER

Subsystem: Inositol phosphate metabolism